# De Novo Triacylglycerol Biosynthesis TG(22:0/20:0/17:0) (SMP0158517)

Organism: Bos taurus
Category: Metabolite Pathway / Metabolic
Propagated by homology from SMP0026616

## Description
A triglyceride (TG, triacylglycerol, TAG, or triacylglyceride) is an ester derived from glycerol and three fatty acids. Triglycerides are the main constituents of body fat in humans and other animals, as well as vegetable fat. They are also present in the blood to enable the bidirectional transference of adipose fat and blood glucose from the liver, and are a major component of human skin oils. (Wikipedia) De novo biosynthesis of triglycerides is also known as the phosphatidic acid pathway, and it is mainly associated with the liver and adipose tissue. All membrane-localized enzymes are coloured dark green in the image. First, dihydroxyacetone phosphate (or glycerone phosphate) from glycolysis is used by the cytosolic enzyme glycerol-3-phosphate dehydrogenase [NAD(+)] to synthesize sn-glycerol 3-phosphate. Second, the mitochondrial outer membrane enzyme glycerol-3-phosphate acyltransferase esterifies an acyl-group to the sn-1 position of sn-glycerol 3-phosphate to form 1-acyl-sn-glycerol 3-phosphate (lysophosphatidic acid or LPA). The next three steps are localized to the endoplasmic reticulum membrane. The enzyme 1-acyl-sn-glycerol-3-phosphate acyltransferase converts LPA into phosphatidic acid (1,2-diacyl-sn-glycerol 3-phosphate) by esterifying an acyl-group to the sn-2 position of the glycerol backbone. Next, magnesium-dependent phosphatidate phosphatase catalyzes the conversion of phosphatidic acid into diacylglycerol. Last, the enzyme diacylglycerol O-acyltransferase synthesizes triacylglycerol from diacylglycerol and a fatty acyl-CoA.

## Reactions among these elements
1. Dihydroxyacetone phosphate + NADH => Glycerol 3-phosphate + NAD; catalyst: Glycerol-3-phosphate dehydrogenase [NAD(+)], cytoplasmic (GPD1)
2. Docosanoyl-CoA + Glycerol 3-phosphate => Coenzyme A + LysoPA(22:0/0:0); catalyst: Glycerol-3-phosphate acyltransferase (GNPAT)
3. LysoPA(22:0/0:0) + Eicosanoyl-CoA => Coenzyme A + PA(22:0/20:0); catalyst: 1-Acyl-sn-glycerol-3-phosphate acyltransferase
4. PA(22:0/20:0) + Water => DG(22:0/20:0/0:0) + Phosphate; catalyst: Phosphatidate phosphatase
5. DG(22:0/20:0/0:0) + Heptadecanoyl-CoA => TG(22:0/20:0/17:0) + Coenzyme A; catalyst: Diacylglycerol O-acyltransferase

## Proteins
Glycerol-3-phosphate dehydrogenase [NAD(+)], cytoplasmic (GPD1, Q5EA88)

## Metabolites
Coenzyme A; DG(22:0/20:0/0:0); Dihydroxyacetone phosphate; Docosanoyl-CoA; Eicosanoyl-CoA; Glycerol 3-phosphate; Heptadecanoyl-CoA; Hydrogen Ion; LysoPA(22:0/0:0); NAD; NADH; PA(22:0/20:0); Phosphate; TG(22:0/20:0/17:0); Water

## References
PMID 16305752, PMID 16276094, PMID 11860120, PMID 19393038, PMID 11827942, PMID 12077321